A KEGG organism pathway
Organism: Alteromonas mediterranea MED64 (Prokaryotes > Bacteria > other Gammaproteobacteria > Alteromonas)
Projected from a reference pathway through KEGG orthologs, so not all of it need apply to this organism.

[Genes]
- rpoB (I533_17415): DNA-directed RNA polymerase subunit beta [K03043; EC 2.7.7.6]
- I533_17410: DNA-directed RNA polymerase subunit beta' [K03046; EC 2.7.7.6]
- I533_16770: DNA-directed RNA polymerase subunit alpha [K03040; EC 2.7.7.6]
- rpoZ (I533_00690): DNA-directed RNA polymerase subunit omega [K03060; EC 2.7.7.6]

The pathway described above: RNA polymerase - Alteromonas mediterranea MED64
KEGG pathway amag03020
Class: Genetic Information Processing > Transcription
